Pantothenate and CoA biosynthesis in Streptococcus pyogenes str. Manfredo
Subsystem of 160491.19 (emmamglass/PATHGENN), a genome-scale metabolic model of Streptococcus pyogenes str. Manfredo. It holds 9 reactions and 7 genes.
The model file names no subsystems; reactions are grouped by the subsystem or pathway that their identifiers have in BiGG, VMH, KEGG or MetaCyc, so a group may be only a fragment of its pathway.
The model names genes by KEGG entries, such as spf:SpyM51149. These are probably homologs, not this organism's own genes.

reaction | equation | compartment | EC | gene rule | PMID
rxn37906_c: (R)-Pantoate:NADP+ 2-oxidoreductase | Pantoate + NADP <-> 2-Dehydropantoate + NADPH + H+ | cytosol | 1.1.1.169 | spf:SpyM51149 | -
rxn06023_c: CoA:apo-[acyl-carrier-protein] pantetheinephosphotransferase | apo-ACP + CoA <-> Adenosine 3-5-bisphosphate + ACP | cytosol | 2.7.8.-, 2.7.8.7 | spm:spyM18_1872 | -
rxn02128_c: ATP:pantothenate 4'-phosphotransferase | Pantetheine + ATP <-> Phosphopantetheine + ADP + H+ | cytosol | 2.7.1.33, 2.7.1.34 | spf:SpyM50853 | -
rxn32643_c: Pantetheine-Phosphate Adenylyltransferase | ATP + Phosphopantetheine -> PPi + Dephospho-CoA | cytosol | 2.7.7.3 | spy:SPy_1537 | -
rxn33067_c: Dephospho-Coa Kinase | Dephospho-CoA + ATP -> CoA + ADP + H+ | cytosol | 2.7.1.24 | spm:spyM18_0556 | -
rxn12510_c: ATP:pantothenate 4'-phosphotransferase | PAN + ATP <-> ADP + H+ + 4-phosphopantothenate | cytosol | 2.7.1.33 | spf:SpyM50853 | -
rxn09177_c: (R)-4'-Phosphopantothenate:L-Cysteine Ligase | 4-phosphopantothenate + CTP + L-Cysteine -> CMP + (R)-4'-Phosphopantothenoyl-L-cysteine + PPi + 2 H+ | cytosol | 6.3.2.5 | spz:M5005_Spy0935 | -
rxn02341_c: N-[(R)-4'-Phosphopantothenoyl]-L-cysteine carboxy-lyase | (R)-4'-Phosphopantothenoyl-L-cysteine + H+ -> Phosphopantetheine + CO2 | cytosol | 4.1.1.36 | spg:SpyM3_0862 | -
rxn03047_c: ATP:pantothenate 4'-phosphotransferase | N-Pantothenoylcysteine + ATP <-> ADP + H+ + (R)-4'-Phosphopantothenoyl-L-cysteine | cytosol | 2.7.1.33 | spf:SpyM50853 | -

Genes: spm:spyM18_0556, spf:SpyM51149, spz:M5005_Spy0935, spg:SpyM3_0862, spm:spyM18_1872, spy:SPy_1537, spf:SpyM50853